Cardiolipin Biosynthesis CL(14:0/15:0/a-17:0/i-24:0) (PW201224)

Organism: Homo sapiens
Category: Metabolic

Description:
Cardiolipin (CL) is an important component of the inner mitochondrial membrane where it constitutes about 20% of the total lipid composition. It is essential for the optimal function of numerous enzymes that are involved in mitochondrial energy metabolism (Wikipedia). Cardiolipin biosynthesis occurs mainly in the mitochondria, but there also exists an alternative synthesis route for CDP-diacylglycerol that takes place in the endoplasmic reticulum. This second route may supplement this pathway. All membrane-localized enzymes are coloured dark green in the image. First, dihydroxyacetone phosphate (or glycerone phosphate) from glycolysis is used by the cytosolic enzyme glycerol-3-phosphate dehydrogenase [NAD(+)] to synthesize sn-glycerol 3-phosphate. Second, the mitochondrial outer membrane enzyme glycerol-3-phosphate acyltransferase esterifies an acyl-group to the sn-1 position of sn-glycerol 3-phosphate to form 1-acyl-sn-glycerol 3-phosphate (lysophosphatidic acid or LPA). Third, the enzyme 1-acyl-sn-glycerol-3-phosphate acyltransferase converts LPA into phosphatidic acid (PA or 1,2-diacyl-sn-glycerol 3-phosphate) by esterifying an acyl-group to the sn-2 position of the glycerol backbone. PA is then transferred to the inner mitochondrial membrane to continue cardiolipin synthesis. Fourth, magnesium-dependent phosphatidate cytidylyltransferase catalyzes the conversion of PA into CDP-diacylglycerol. Fifth, CDP-diacylglycerol--glycerol-3-phosphate 3-phosphatidyltransferase synthesizes phosphatidylglycerophosphate (PGP). Sixth, phosphatidylglycerophosphatase and protein-tyrosine phosphatase dephosphorylates PGP to form phosphatidylglycerol (PG). Last, cardiolipin synthase catalyzes the synthesis of cardiolipin by transferring a phosphatidyl group from a second CDP-diacylglycerol to PG. It requires a divalent metal cation cofactor.

Reactions among these elements:
1. Dihydroxyacetone phosphate + NADH => Glycerol 3-phosphate + NAD; enzyme: Glycerol-3-phosphate dehydrogenase [NAD(+)], cytoplasmic (GPD1)
2. CDP-DG(14:0/15:0) + Glycerol 3-phosphate => PGP(14:0/15:0) + Cytidine monophosphate; enzyme: CDP-diacylglycerol--glycerol-3-phosphate 3-phosphatidyltransferase, mitochondrial
3. Tetradecanoyl-CoA  + Glycerol 3-phosphate => Coenzyme A + LysoPA(14:0/0:0); enzyme: Glycerol-3-phosphate acyltransferase (GPAM), glycerol-3-phosphate acyltransferase
4. LysoPA(14:0/0:0) + Pentadecanoyl-CoA => Coenzyme A + PA(14:0/15:0); enzyme: 1-Acyl-sn-glycerol-3-phosphate acyltransferase epsilon

Proteins:
Glycerol-3-phosphate dehydrogenase [NAD(+)], cytoplasmic (GPD1, P21695); 1-Acyl-sn-glycerol-3-phosphate acyltransferase epsilon (AGPAT5, Q9NUQ2); Phosphatidate cytidylyltransferase 2 (CDS2, O95674); CDP-diacylglycerol--glycerol-3-phosphate 3-phosphatidyltransferase, mitochondrial (PGS1, Q32NB8); Phosphatidylglycerophosphatase and protein-tyrosine phosphatase 1 (PTPMT1, Q8WUK0); Cardiolipin synthase (CRLS1, Q9UJA2); Glycerol-3-phosphate acyltransferase

Genes in the diagram:
GPAM

Metabolites:
CDP-DG(14:0/15:0); CDP-DG(a-17:0/i-24:0); Coenzyme A; Cytidine monophosphate; Cytidine triphosphate; Dihydroxyacetone phosphate; Glycerol 3-phosphate; Hydrogen Ion; LysoPA(14:0/0:0); NAD; NADH; PA(14:0/15:0); Pentadecanoyl-CoA; PG(16:0/16:0); PGP(14:0/15:0); Phosphate; Pyrophosphate; Tetradecanoyl-CoA ; Water

References:
PMID 16678169, PMID 21173190, PMID 22409430, PMID 16460752